Central Metabolism in an organism or community that the file does not name
Subsystem of SRR9220801.asm1 (Gibbons-Lab/2021_microbiome_course_data), a genome-scale metabolic model of an organism or community that the file does not name. It holds 7 reactions and 12 genes.
The model file names no subsystems; reactions are grouped by the subsystem or pathway that their identifiers have in BiGG, VMH, KEGG or MetaCyc, so a group may be only a fragment of its pathway.

reaction | equation | compartment | EC | gene rule | PMID
1,3-propanediol dehydrogenase | 3-Hydroxypropanal + H+ + NADH <-> 1,3-Propanediol + NAD+ | cytosol | 1.1.1.202 | k141_264_11 | -
Glycerol-3-phosphate dehydrogenase (FAD) | FAD + Glycerol 3-phosphate <-> Dihydroxyacetone phosphate + FADH2 | cytosol | 1.1.5.3, 1.1.99.5 | k141_222_83 | -
Isobutyryl-CoA mutase | Butanoyl-CoA <-> Isobutyryl-CoA | cytosol | 5.4.99.13 | k141_90_7 | -
Inositol 2-dehydrogenase | Myo-Inositol + NAD+ -> 2-Inosose + H+ + NADH | cytosol | 1.1.1.18 | k141_154_73 | -
3-oxoacid CoA-transferase (Succinyl-CoA: acetoacetate) | Acetoacetate + Succinyl-CoA <-> Acetoacetyl-CoA + Succinate | cytosol | 2.8.3.5 | k141_90_4 or (k141_115_31 and k141_115_32) | -
Fumarate reductase / succinate dehydrogenase (irreversible) (periplasmic, membrane potential dissipating) | 2 H+ [periplasm] + Menaquinone 8 [cytosol] + Succinate [cytosol] -> Fumarate [cytosol] + 2 H+ [cytosol] + Menaquinol 8 [cytosol] | several | - | k141_125_163 | -
Pyruvate,phosphate dikinase. | ATP + Phosphate + Pyruvate -> AMP + H+ + Phosphoenolpyruvate + Diphosphate | cytosol | 2.7.9.1 | k141_204_8 or k141_288_14 or k141_316_45 or k141_76_135 | -

Genes: k141_264_11, k141_125_163, k141_222_83, k141_90_7, k141_154_73, k141_90_4, k141_115_31, k141_115_32, k141_204_8, k141_288_14, k141_316_45, k141_76_135